SGB_006 (petemeng/metagenomics-best-practices): (S)-propane-1,2-diol degradation
Organism: an organism or community that the file does not name
23 reactions and 6 genes.

1. ATP:acetate phosphotransferase, EC 2.7.2.1
   ATP + Acetate <=> ADP + Acetylphosphate  (cytosol)
   Genes: SGB_006__k141_15691_3 or SGB_006__k141_47639_2

2. Ethanol:NAD+ oxidoreductase, EC 1.1.1.1
   NAD + Ethanol <=> H+ + NADH + Acetaldehyde  (cytosol)
   Genes: SGB_006__k141_11288_1 or SGB_006__k141_39141_3 or SGB_006__k141_8422_6

3. propanoyl-CoA:phosphate propanoyltransferase, EC 2.3.1.222
   Phosphate + Propionyl-CoA <=> CoA + Propionyl phosphate  (cytosol)
   Genes: SGB_006__k141_15691_2

4. ATP:propanoate phosphotransferase, EC 2.7.2.15, 2.7.2.1
   ATP + Propionate <=> ADP + Propionyl phosphate  (cytosol)
   Genes: SGB_006__k141_15691_3 or SGB_006__k141_47639_2

5. Glycerol:NAD+ oxidoreductase, EC 1.1.1.1
   NAD + Glycerol <=> H+ + NADH + D-Glyceraldehyde  (cytosol)
   Genes: SGB_006__k141_11288_1 or SGB_006__k141_39141_3 or SGB_006__k141_8422_6

6. ATP:butanoate 1-phosphotransferase, EC 2.7.2.7, 2.7.2.1, 2.7.2.15, 2.7.2.14
   ATP + Butyrate <=> ADP + Butanoylphosphate  (cytosol)

7. Retinol:NAD+ oxidoreductase, EC 1.1.1.1
   NAD + Retinol <=> H+ + NADH + Retinal  (cytosol)
   Genes: SGB_006__k141_11288_1 or SGB_006__k141_39141_3 or SGB_006__k141_8422_6

8. (R)-Mevalonate:NAD+ oxidoreductase, EC 1.1.1.1
   NADH + Mevaldate => NAD + Mevalonic acid  (cytosol)
   Genes: SGB_006__k141_11288_1 or SGB_006__k141_39141_3 or SGB_006__k141_8422_6

9. Propane-1,3-diol:NAD+ 1-oxidoreductase, EC 1.1.1.1
   H+ + NADH + Propanal <=> NAD + Optal  (cytosol)
   Genes: SGB_006__k141_11288_1 or SGB_006__k141_39141_3 or SGB_006__k141_8422_6

10. Phenylethylalcohol:NAD+ oxidoreductase, EC 1.1.1.1
   NAD + 2-phenylethanol <=> H+ + NADH + alpha-Tolualdehyde  (cytosol)
   Genes: SGB_006__k141_11288_1 or SGB_006__k141_39141_3 or SGB_006__k141_8422_6

11. ATP:branched-chain-fatty-acid 1-phosphotransferase, EC 2.7.2.7, 2.7.2.1, 2.7.2.15, 2.7.2.14
   H+ + ATP + Isobutyrate <=> ADP + 2-Methylpropionyl phosphate  (cytosol)

12. 4-Hydroxyphenylethanol:NAD+ oxidoreductase, EC 1.1.1.1
   NAD + Tyrosol <=> H+ + NADH + 4-Hydroxyphenylacetaldehyde  (cytosol)
   Genes: SGB_006__k141_11288_1 or SGB_006__k141_39141_3 or SGB_006__k141_8422_6

13. rxn03282, EC 1.1.1.1
   NAD + 5beta-Cholestane-3alpha,7alpha,26-triol <=> H+ + NADH + 3alpha,7alpha-Dihydroxy-5beta-cholestan-26-al  (cytosol)
   Genes: SGB_006__k141_11288_1 or SGB_006__k141_39141_3 or SGB_006__k141_8422_6

14. 3,4-Dihydroxyphenylethyleneglycol:NAD+ oxidoreductase, EC 1.1.1.1
   NAD + 3,4-Dihydroxyphenylethyleneglycol <=> H+ + NADH + 3,4-Dihydroxymandelaldehyde  (cytosol)
   Genes: SGB_006__k141_11288_1 or SGB_006__k141_39141_3 or SGB_006__k141_8422_6

15. 3-Methylbutanol:NAD(P) oxidoreductase, EC 1.1.1.1
   NAD + Isoamyl alcohol <=> H+ + NADH + 3-Methylbutanal  (cytosol)
   Genes: SGB_006__k141_11288_1 or SGB_006__k141_39141_3 or SGB_006__k141_8422_6

16. 1-hydroxymethylnaphthalene:NAD+ oxidoreductase, EC 1.1.1.1
   NAD + 1-Naphthalenemethanol <=> H+ + NADH + 1-Naphthaldehyde  (cytosol)
   Genes: SGB_006__k141_11288_1 or SGB_006__k141_39141_3 or SGB_006__k141_8422_6

17. (2-naphthyl)methanol:NAD+ oxidoreductase, EC 1.1.1.1
   NAD + (2-Naphthyl)methanol <=> H+ + NADH + 2-Naphthaldehyde  (cytosol)
   Genes: SGB_006__k141_11288_1 or SGB_006__k141_39141_3 or SGB_006__k141_8422_6

18. Trichloroethanol:NAD+ oxidoreductase, EC 1.1.1.1
   H+ + NADH + Chloral hydrate => H2O + NAD + Trichloroethanol  (cytosol)
   Genes: SGB_006__k141_11288_1 or SGB_006__k141_39141_3 or SGB_006__k141_8422_6

19. alcophosphamide:NAD+ oxidoreductase, EC 1.1.1.1
   H+ + NADH + Aldophosphamide <=> NAD + Alcophosphamide  (cytosol)
   Genes: SGB_006__k141_11288_1 or SGB_006__k141_39141_3 or SGB_006__k141_8422_6

20. 2-phenyl-1,3-propanediol monocarbamate:NAD+ oxidoreductase, EC 1.1.1.1
   NAD + 2-Phenyl-1,3-propanediol monocarbamate <=> H+ + NADH + 3-Carbamoyl-2-phenylpropionaldehyde  (cytosol)
   Genes: SGB_006__k141_11288_1 or SGB_006__k141_39141_3 or SGB_006__k141_8422_6

21. 4-hydroxy-5-phenyltetrahydro-1,3-oxazin-2-one:NAD+ oxidoreductase, EC 1.1.1.1
   NAD + 4-Hydroxy-5-phenyltetrahydro-1,3-oxazin-2-one <=> H+ + NADH + 5-Phenyl-1,3-oxazinane-2,4-dione  (cytosol)
   Genes: SGB_006__k141_11288_1 or SGB_006__k141_39141_3 or SGB_006__k141_8422_6

22. trans-3-Chloro-2-propene-1-ol:NAD+ oxidoreductase, EC 1.1.1.1
   NAD + trans-3-Chloro-2-propene-1-ol <=> H+ + NADH + 3-Chloroallyl aldehyde  (cytosol)
   Genes: SGB_006__k141_11288_1 or SGB_006__k141_39141_3 or SGB_006__k141_8422_6

23. cis-3-Chloro-2-propene-1-ol:NAD+ oxidoreductase, EC 1.1.1.1
   NAD + cis-3-Chloro-2-propene-1-ol <=> H+ + NADH + cis-3-Chloroallyl aldehyde  (cytosol)
   Genes: SGB_006__k141_11288_1 or SGB_006__k141_39141_3 or SGB_006__k141_8422_6